Transport [erm, vm] in Saccharomyces cerevisiae S288C
Subsystem of The Consensus Genome-Scale Metabolic Model of Yeast (hongzhonglu/digital_cell_course), a genome-scale metabolic model of Saccharomyces cerevisiae S288C. It holds 40 reactions.

reaction | equation | compartment | EC | gene rule | PMID
r_3829: phosphatidate (1-16:0, 2-16:1) transport, ER membrane-vacuolar membrane | phosphatidate (1-16:0, 2-16:1) [endoplasmic reticulum membrane] ⇌ phosphatidate (1-16:0, 2-16:1) [vacuolar membrane] | several | - | - | -
r_3830: phosphatidate (1-16:1, 2-16:1) transport, ER membrane-vacuolar membrane | phosphatidate (1-16:1, 2-16:1) [endoplasmic reticulum membrane] ⇌ phosphatidate (1-16:1, 2-16:1) [vacuolar membrane] | several | - | - | -
r_3831: phosphatidate (1-18:0, 2-16:1) transport, ER membrane-vacuolar membrane | phosphatidate (1-18:0, 2-16:1) [endoplasmic reticulum membrane] ⇌ phosphatidate (1-18:0, 2-16:1) [vacuolar membrane] | several | - | - | -
r_3832: phosphatidate (1-18:1, 2-16:1) transport, ER membrane-vacuolar membrane | phosphatidate (1-18:1, 2-16:1) [endoplasmic reticulum membrane] ⇌ phosphatidate (1-18:1, 2-16:1) [vacuolar membrane] | several | - | - | -
r_3833: phosphatidate (1-16:0, 2-18:1) transport, ER membrane-vacuolar membrane | phosphatidate (1-16:0, 2-18:1) [endoplasmic reticulum membrane] ⇌ phosphatidate (1-16:0, 2-18:1) [vacuolar membrane] | several | - | - | -
r_3834: phosphatidate (1-16:1, 2-18:1) transport, ER membrane-vacuolar membrane | phosphatidate (1-16:1, 2-18:1) [endoplasmic reticulum membrane] ⇌ phosphatidate (1-16:1, 2-18:1) [vacuolar membrane] | several | - | - | -
r_3835: phosphatidate (1-18:0, 2-18:1) transport, ER membrane-vacuolar membrane | phosphatidate (1-18:0, 2-18:1) [endoplasmic reticulum membrane] ⇌ phosphatidate (1-18:0, 2-18:1) [vacuolar membrane] | several | - | - | -
r_3836: phosphatidate (1-18:1, 2-18:1) transport, ER membrane-vacuolar membrane | phosphatidate (1-18:1, 2-18:1) [endoplasmic reticulum membrane] ⇌ phosphatidate (1-18:1, 2-18:1) [vacuolar membrane] | several | - | - | -
r_3837: 1-phosphatidyl-1D-myo-inositol (1-16:0, 2-16:1) transport, ER membrane-vacuolar membrane | 1-phosphatidyl-1D-myo-inositol (1-16:0, 2-16:1) [endoplasmic reticulum membrane] ⇌ 1-phosphatidyl-1D-myo-inositol (1-16:0, 2-16:1) [vacuolar membrane] | several | - | - | -
r_3838: 1-phosphatidyl-1D-myo-inositol (1-16:1, 2-16:1) transport, ER membrane-vacuolar membrane | 1-phosphatidyl-1D-myo-inositol (1-16:1, 2-16:1) [endoplasmic reticulum membrane] ⇌ 1-phosphatidyl-1D-myo-inositol (1-16:1, 2-16:1) [vacuolar membrane] | several | - | - | -
r_3839: 1-phosphatidyl-1D-myo-inositol (1-18:0, 2-16:1) transport, ER membrane-vacuolar membrane | 1-phosphatidyl-1D-myo-inositol (1-18:0, 2-16:1) [endoplasmic reticulum membrane] ⇌ 1-phosphatidyl-1D-myo-inositol (1-18:0, 2-16:1) [vacuolar membrane] | several | - | - | -
r_3840: 1-phosphatidyl-1D-myo-inositol (1-18:1, 2-16:1) transport, ER membrane-vacuolar membrane | 1-phosphatidyl-1D-myo-inositol (1-18:1, 2-16:1) [endoplasmic reticulum membrane] ⇌ 1-phosphatidyl-1D-myo-inositol (1-18:1, 2-16:1) [vacuolar membrane] | several | - | - | -
r_3841: 1-phosphatidyl-1D-myo-inositol (1-16:0, 2-18:1) transport, ER membrane-vacuolar membrane | 1-phosphatidyl-1D-myo-inositol (1-16:0, 2-18:1) [endoplasmic reticulum membrane] ⇌ 1-phosphatidyl-1D-myo-inositol (1-16:0, 2-18:1) [vacuolar membrane] | several | - | - | -
r_3842: 1-phosphatidyl-1D-myo-inositol (1-16:1, 2-18:1) transport, ER membrane-vacuolar membrane | 1-phosphatidyl-1D-myo-inositol (1-16:1, 2-18:1) [endoplasmic reticulum membrane] ⇌ 1-phosphatidyl-1D-myo-inositol (1-16:1, 2-18:1) [vacuolar membrane] | several | - | - | -
r_3843: 1-phosphatidyl-1D-myo-inositol (1-18:0, 2-18:1) transport, ER membrane-vacuolar membrane | 1-phosphatidyl-1D-myo-inositol (1-18:0, 2-18:1) [endoplasmic reticulum membrane] ⇌ 1-phosphatidyl-1D-myo-inositol (1-18:0, 2-18:1) [vacuolar membrane] | several | - | - | -
r_3844: 1-phosphatidyl-1D-myo-inositol (1-18:1, 2-18:1) transport, ER membrane-vacuolar membrane | 1-phosphatidyl-1D-myo-inositol (1-18:1, 2-18:1) [endoplasmic reticulum membrane] ⇌ 1-phosphatidyl-1D-myo-inositol (1-18:1, 2-18:1) [vacuolar membrane] | several | - | - | -
r_3845: phosphatidyl-L-serine (1-16:0, 2-16:1) transport, ER membrane-vacuolar membrane | phosphatidyl-L-serine (1-16:0, 2-16:1) [endoplasmic reticulum membrane] ⇌ phosphatidyl-L-serine (1-16:0, 2-16:1) [vacuolar membrane] | several | - | - | -
r_3846: phosphatidyl-L-serine (1-16:1, 2-16:1) transport, ER membrane-vacuolar membrane | phosphatidyl-L-serine (1-16:1, 2-16:1) [endoplasmic reticulum membrane] ⇌ phosphatidyl-L-serine (1-16:1, 2-16:1) [vacuolar membrane] | several | - | - | -
r_3847: phosphatidyl-L-serine (1-18:0, 2-16:1) transport, ER membrane-vacuolar membrane | phosphatidyl-L-serine (1-18:0, 2-16:1) [endoplasmic reticulum membrane] ⇌ phosphatidyl-L-serine (1-18:0, 2-16:1) [vacuolar membrane] | several | - | - | -
r_3848: phosphatidyl-L-serine (1-18:1, 2-16:1) transport, ER membrane-vacuolar membrane | phosphatidyl-L-serine (1-18:1, 2-16:1) [endoplasmic reticulum membrane] ⇌ phosphatidyl-L-serine (1-18:1, 2-16:1) [vacuolar membrane] | several | - | - | -
r_3849: phosphatidyl-L-serine (1-16:0, 2-18:1) transport, ER membrane-vacuolar membrane | phosphatidyl-L-serine (1-16:0, 2-18:1) [endoplasmic reticulum membrane] ⇌ phosphatidyl-L-serine (1-16:0, 2-18:1) [vacuolar membrane] | several | - | - | -
r_3850: phosphatidyl-L-serine (1-16:1, 2-18:1) transport, ER membrane-vacuolar membrane | phosphatidyl-L-serine (1-16:1, 2-18:1) [endoplasmic reticulum membrane] ⇌ phosphatidyl-L-serine (1-16:1, 2-18:1) [vacuolar membrane] | several | - | - | -
r_3851: phosphatidyl-L-serine (1-18:0, 2-18:1) transport, ER membrane-vacuolar membrane | phosphatidyl-L-serine (1-18:0, 2-18:1) [endoplasmic reticulum membrane] ⇌ phosphatidyl-L-serine (1-18:0, 2-18:1) [vacuolar membrane] | several | - | - | -
r_3852: phosphatidyl-L-serine (1-18:1, 2-18:1) transport, ER membrane-vacuolar membrane | phosphatidyl-L-serine (1-18:1, 2-18:1) [endoplasmic reticulum membrane] ⇌ phosphatidyl-L-serine (1-18:1, 2-18:1) [vacuolar membrane] | several | - | - | -
r_3853: phosphatidylethanolamine (1-16:0, 2-16:1) transport, vacuolar membrane-ER membrane | phosphatidylethanolamine (1-16:0, 2-16:1) [vacuolar membrane] ⇌ phosphatidylethanolamine (1-16:0, 2-16:1) [endoplasmic reticulum membrane] | several | - | - | -
r_3854: phosphatidylethanolamine (1-16:1, 2-16:1) transport, vacuolar membrane-ER membrane | phosphatidylethanolamine (1-16:1, 2-16:1) [vacuolar membrane] ⇌ phosphatidylethanolamine (1-16:1, 2-16:1) [endoplasmic reticulum membrane] | several | - | - | -
r_3855: phosphatidylethanolamine (1-18:0, 2-16:1) transport, vacuolar membrane-ER membrane | phosphatidylethanolamine (1-18:0, 2-16:1) [vacuolar membrane] ⇌ phosphatidylethanolamine (1-18:0, 2-16:1) [endoplasmic reticulum membrane] | several | - | - | -
r_3856: phosphatidylethanolamine (1-18:1, 2-16:1) transport, vacuolar membrane-ER membrane | phosphatidylethanolamine (1-18:1, 2-16:1) [vacuolar membrane] ⇌ phosphatidylethanolamine (1-18:1, 2-16:1) [endoplasmic reticulum membrane] | several | - | - | -
r_3857: phosphatidylethanolamine (1-16:0, 2-18:1) transport, vacuolar membrane-ER membrane | phosphatidylethanolamine (1-16:0, 2-18:1) [vacuolar membrane] ⇌ phosphatidylethanolamine (1-16:0, 2-18:1) [endoplasmic reticulum membrane] | several | - | - | -
r_3858: phosphatidylethanolamine (1-16:1, 2-18:1) transport, vacuolar membrane-ER membrane | phosphatidylethanolamine (1-16:1, 2-18:1) [vacuolar membrane] ⇌ phosphatidylethanolamine (1-16:1, 2-18:1) [endoplasmic reticulum membrane] | several | - | - | -
r_3859: phosphatidylethanolamine (1-18:0, 2-18:1) transport, vacuolar membrane-ER membrane | phosphatidylethanolamine (1-18:0, 2-18:1) [vacuolar membrane] ⇌ phosphatidylethanolamine (1-18:0, 2-18:1) [endoplasmic reticulum membrane] | several | - | - | -
r_3860: phosphatidylethanolamine (1-18:1, 2-18:1) transport, vacuolar membrane-ER membrane | phosphatidylethanolamine (1-18:1, 2-18:1) [vacuolar membrane] ⇌ phosphatidylethanolamine (1-18:1, 2-18:1) [endoplasmic reticulum membrane] | several | - | - | -
r_3861: 1-phosphatidyl-1D-myo-inositol 3-phosphate (1-16:0, 2-16:1) transport, vacuolar membrane-ER membrane | 1-phosphatidyl-1D-myo-inositol 3-phosphate (1-16:0, 2-16:1) [vacuolar membrane] ⇌ 1-phosphatidyl-1D-myo-inositol 3-phosphate (1-16:0, 2-16:1) [endoplasmic reticulum membrane] | several | - | - | -
r_3862: 1-phosphatidyl-1D-myo-inositol 3-phosphate (1-16:1, 2-16:1) transport, vacuolar membrane-ER membrane | 1-phosphatidyl-1D-myo-inositol 3-phosphate (1-16:1, 2-16:1) [vacuolar membrane] ⇌ 1-phosphatidyl-1D-myo-inositol 3-phosphate (1-16:1, 2-16:1) [endoplasmic reticulum membrane] | several | - | - | -
r_3863: 1-phosphatidyl-1D-myo-inositol 3-phosphate (1-18:0, 2-16:1) transport, vacuolar membrane-ER membrane | 1-phosphatidyl-1D-myo-inositol 3-phosphate (1-18:0, 2-16:1) [vacuolar membrane] ⇌ 1-phosphatidyl-1D-myo-inositol 3-phosphate (1-18:0, 2-16:1) [endoplasmic reticulum membrane] | several | - | - | -
r_3864: 1-phosphatidyl-1D-myo-inositol 3-phosphate (1-18:1, 2-16:1) transport, vacuolar membrane-ER membrane | 1-phosphatidyl-1D-myo-inositol 3-phosphate (1-18:1, 2-16:1) [vacuolar membrane] ⇌ 1-phosphatidyl-1D-myo-inositol 3-phosphate (1-18:1, 2-16:1) [endoplasmic reticulum membrane] | several | - | - | -
r_3865: 1-phosphatidyl-1D-myo-inositol 3-phosphate (1-16:0, 2-18:1) transport, vacuolar membrane-ER membrane | 1-phosphatidyl-1D-myo-inositol 3-phosphate (1-16:0, 2-18:1) [vacuolar membrane] ⇌ 1-phosphatidyl-1D-myo-inositol 3-phosphate (1-16:0, 2-18:1) [endoplasmic reticulum membrane] | several | - | - | -
r_3866: 1-phosphatidyl-1D-myo-inositol 3-phosphate (1-16:1, 2-18:1) transport, vacuolar membrane-ER membrane | 1-phosphatidyl-1D-myo-inositol 3-phosphate (1-16:1, 2-18:1) [vacuolar membrane] ⇌ 1-phosphatidyl-1D-myo-inositol 3-phosphate (1-16:1, 2-18:1) [endoplasmic reticulum membrane] | several | - | - | -
r_3867: 1-phosphatidyl-1D-myo-inositol 3-phosphate (1-18:0, 2-18:1) transport, vacuolar membrane-ER membrane | 1-phosphatidyl-1D-myo-inositol 3-phosphate (1-18:0, 2-18:1) [vacuolar membrane] ⇌ 1-phosphatidyl-1D-myo-inositol 3-phosphate (1-18:0, 2-18:1) [endoplasmic reticulum membrane] | several | - | - | -
r_3868: 1-phosphatidyl-1D-myo-inositol 3-phosphate (1-18:1, 2-18:1) transport, vacuolar membrane-ER membrane | 1-phosphatidyl-1D-myo-inositol 3-phosphate (1-18:1, 2-18:1) [vacuolar membrane] ⇌ 1-phosphatidyl-1D-myo-inositol 3-phosphate (1-18:1, 2-18:1) [endoplasmic reticulum membrane] | several | - | - | -